One subsystem of 28025.0 (lanl/friendlyNets), a genome-scale metabolic model of Bifidobacterium animalis: 3 reactions and 1 gene.
The model file names no subsystems; reactions are grouped by the subsystem or pathway that their identifiers have in BiGG, VMH, KEGG or MetaCyc, so a group may be only a fragment of its pathway.

1. carbonate hydro-lyase (carbon-dioxide-forming), EC 4.2.1.1
   H+ + H2CO3 <-> H2O + CO2  (cytosol)
   Genes: UQE64133.1

2. carbamate hydro-lyase, EC 3.5.1.110, 4.2.1.104
   Carbamate + 2 H+ -> CO2 + NH3  (cytosol)

3. ammonia:ferricytochrome-c oxidoreductase, EC 1.7.2.2
   8 H+ + Nitrite + 6 Cytochrome c2+ -> 2 H2O + NH3 + 6 Cytochrome c3+  (cytosol)

Subsystem: Nitrogen metabolism